One subsystem of Model Exported from COBRA Toolbox (emilpaulitz/PCM), a genome-scale metabolic model of an organism or community that the file does not name: 19 reactions and 9 genes.

reaction | equation | compartment | EC | gene rule | PMID
D-Fructose-1,6-bisphosphate 1-phosphohydrolase | H2O, water + Fructose 1,6-bisphosphate + 4.18033 prot_G00738 -> Orthophosphate + 2 H+, proton + D-Fructose 6-phosphate | chloroplast | 3.1.3.11 | ATws_4_3G49320 | -
D-glyceraldehyde-3-phosphate:NAD+ oxidoreductase (phosphorylating) (reversible) | NADH + H+, proton + 3-Phospho-D-glyceroyl phosphate + 0.14072 prot_G00196 -> Orthophosphate + Glyceraldehyde 3-phosphate + NAD+ | chloroplast | 1.2.1.12, 1.2.1.59 | ATws_4_1G25140 | -
D-glyceraldehyde-3-phosphate:NAD+ oxidoreductase (phosphorylating) | Orthophosphate + Glyceraldehyde 3-phosphate + NAD+ + 0.0862616 prot_G00196 -> NADH + H+, proton + 3-Phospho-D-glyceroyl phosphate | chloroplast | 1.2.1.12, 1.2.1.59 | ATws_4_1G25140 | -
D-glyceraldehyde-3-phosphate:NAD+ oxidoreductase (phosphorylating) (reversible) | NADH + H+, proton + 3-Phospho-D-glyceroyl phosphate + 0.140475 prot_G00263 -> Orthophosphate + Glyceraldehyde 3-phosphate + NAD+ | chloroplast | 1.2.1.12, 1.2.1.59 | ATws_4_1G71970 | -
D-glyceraldehyde-3-phosphate:NAD+ oxidoreductase (phosphorylating) | Orthophosphate + Glyceraldehyde 3-phosphate + NAD+ + 0.0861111 prot_G00263 -> NADH + H+, proton + 3-Phospho-D-glyceroyl phosphate | chloroplast | 1.2.1.12, 1.2.1.59 | ATws_4_1G71970 | -
D-fructose-1,6-bisphosphate D-glyceraldehyde-3-phosphate-lyase (glycerone-phosphate-forming) (reversible) | 4 H+, proton + glycerone phosphate + Glyceraldehyde 3-phosphate + 1.22417 prot_G00644 -> Fructose 1,6-bisphosphate | chloroplast | 4.1.2.13 | ATws_4_2G10410 | -
D-fructose-1,6-bisphosphate D-glyceraldehyde-3-phosphate-lyase (glycerone-phosphate-forming) | Fructose 1,6-bisphosphate + 0.151835 prot_G00644 -> 4 H+, proton + glycerone phosphate + Glyceraldehyde 3-phosphate | chloroplast | 4.1.2.13 | ATws_4_2G10410 | -
D-fructose-1,6-bisphosphate D-glyceraldehyde-3-phosphate-lyase (glycerone-phosphate-forming) (reversible) | 4 H+, proton + glycerone phosphate + Glyceraldehyde 3-phosphate + 1.24014 prot_G00436 -> Fructose 1,6-bisphosphate | chloroplast | 4.1.2.13 | ATws_4_2G21140 | -
D-fructose-1,6-bisphosphate D-glyceraldehyde-3-phosphate-lyase (glycerone-phosphate-forming) | Fructose 1,6-bisphosphate + 0.153816 prot_G00436 -> 4 H+, proton + glycerone phosphate + Glyceraldehyde 3-phosphate | chloroplast | 4.1.2.13 | ATws_4_2G21140 | -
D-fructose-1,6-bisphosphate D-glyceraldehyde-3-phosphate-lyase (glycerone-phosphate-forming) (reversible) | 4 H+, proton + glycerone phosphate + Glyceraldehyde 3-phosphate + 1.24274 prot_G00950 -> Fructose 1,6-bisphosphate | chloroplast | 4.1.2.13 | ATws_4_4G46160 | -
D-fructose-1,6-bisphosphate D-glyceraldehyde-3-phosphate-lyase (glycerone-phosphate-forming) | Fructose 1,6-bisphosphate + 0.154139 prot_G00950 -> 4 H+, proton + glycerone phosphate + Glyceraldehyde 3-phosphate | chloroplast | 4.1.2.13 | ATws_4_4G46160 | -
ATP:3-phospho-D-glycerate 1-phosphotransferase (reversible) | Adenosine 5-diphosphate + 3-Phospho-D-glyceroyl phosphate + 0.00435667 prot_G00068 -> Adenosine 5-triphosphate + 3-Phosphoglycerate | chloroplast | 2.7.2.3 | ATws_4_1G51910 | -
ATP:3-phospho-D-glycerate 1-phosphotransferase | Adenosine 5-triphosphate + 3-Phosphoglycerate + 0.135432 prot_G00068 -> Adenosine 5-diphosphate + 3-Phospho-D-glyceroyl phosphate | chloroplast | 2.7.2.3 | ATws_4_1G51910 | -
ATP:3-phospho-D-glycerate 1-phosphotransferase (reversible) | Adenosine 5-diphosphate + 3-Phospho-D-glyceroyl phosphate + 0.00436922 prot_G00864 -> Adenosine 5-triphosphate + 3-Phosphoglycerate | chloroplast | 2.7.2.3 | ATws_4_3G21630 | -
ATP:3-phospho-D-glycerate 1-phosphotransferase | Adenosine 5-triphosphate + 3-Phosphoglycerate + 0.135823 prot_G00864 -> Adenosine 5-diphosphate + 3-Phospho-D-glyceroyl phosphate | chloroplast | 2.7.2.3 | ATws_4_3G21630 | -
UDP-glucose:D-fructose-6-phosphate 2-alpha-D-glucosyltransferase | UDP-Glucose + D-Fructose 6-phosphate + 0.447296 prot_standard -> Uridine diphosphate + H+, proton + Sucrose 6'-phosphate | chloroplast | 2.4.1.14 | - | -
sucrose-6F-phosphate phosphohydrolase | H2O, water + Sucrose 6'-phosphate + 0.447296 prot_standard -> Orthophosphate + 2 H+, proton + Sucrose | chloroplast | 3.1.3.24 | - | -
alpha-D-Glucose 6-phosphate ketol-isomerase (reversible) | D-Fructose 6-phosphate + 0.0239154 prot_G01177 -> alpha-D-Glucose 6-phosphate | chloroplast | 5.3.1.9 | ATws_4_4G31790 | -
alpha-D-Glucose 6-phosphate ketol-isomerase | alpha-D-Glucose 6-phosphate + 0.00466817 prot_G01177 -> D-Fructose 6-phosphate | chloroplast | 5.3.1.9 | ATws_4_4G31790 | -

Genes: ATws_4_3G49320, ATws_4_1G25140, ATws_4_1G71970, ATws_4_2G10410, ATws_4_2G21140, ATws_4_4G46160, ATws_4_1G51910, ATws_4_3G21630, ATws_4_4G31790

Subsystem: MetaCyc:sucrose biosynthesis I (from photosynthesis)